84030.0 (lanl/friendlyNets): Terpenoid backbone biosynthesis
Organism: Lacrimispora saccharolytica
11 reactions and 9 genes.
The model file names no subsystems; reactions are grouped by the subsystem or pathway that their identifiers have in BiGG, VMH, KEGG or MetaCyc, so a group may be only a fragment of its pathway.

- 2-C-methyl-D-erythritol4-phosphate + NADP ⇌ 1-deoxy-D-xylulose5-phosphate + NADPH + H+ in the cytosol. 1-Deoxy-D-xylulose-5-phosphate isomeroreductase (EC 1.1.1.267), encoded by QRV21298.1.
- CTP + 2-C-methyl-D-erythritol4-phosphate → PPi + 4--cytidine5-diphospho-2-C-methyl-D-erythritol in the cytosol. CTP: 2-C-Methyl-D-erythritol 4-phosphate cytidylyltransferase (EC 2.7.7.60), encoded by QRV18573.1.
- 4--cytidine5-diphospho-2-C-methyl-D-erythritol + ATP → ADP + H+ + 2-phospho-4--cytidine5-diphospho-2-C-methyl-D-erythritol in the cytosol. ATP:4-(Cytidine 5'-diphospho)-2-C-methyl-D-erythritol 2-phosphotransferase (EC 2.7.1.148), encoded by QRV18668.1.
- 2-phospho-4--cytidine5-diphospho-2-C-methyl-D-erythritol ⇌ 2-C-methyl-D-erythritol2-4-cyclodiphosphate + CMP in the cytosol. 2-Phospho-4-(cytidine 5'-diphospho)-2-C-methyl-D-erythritol CMP-lyase (cyclizing) (EC 4.6.1.12), encoded by QRV21790.1.
- 2 H+ + 2-C-methyl-D-erythritol2-4-cyclodiphosphate + 2 Reducedferredoxin → H2O + 1-Hydroxy-2-methyl-2-butenyl 4-diphosphate + 2 Oxidizedferredoxin in the cytosol. (E)-4-hydroxy-3-methylbut-2-en-1-yl-diphosphate:oxidized ferredoxinoxidoreductase (hydrating) (EC 1.17.7.1), no gene assigned.
- 1-Hydroxy-2-methyl-2-butenyl 4-diphosphate + NADH + H+ → DMAPP + H2O + NAD in the cytosol. 1-hydroxy-2-methyl-2-(E)-butenyl 4-diphosphate reductase (dmpp) (EC 1.17.1.2), encoded by QRV18276.1.
- Isopentenyldiphosphate + DMAPP → PPi + H+ + Geranyldiphosphate in the cytosol. Dimethylallyl-diphosphate:isopentenyl-diphosphate (EC 2.5.1.1), no gene assigned.
- Geranyldiphosphate + Isopentenyldiphosphate → PPi + H+ + Farnesyldiphosphate in the cytosol. Geranyl-diphosphate:isopentenyl-diphosphate geranyltrans-transferase (EC 2.5.1.10), encoded by QRV20093.1.
- 4 Isopentenyldiphosphate + Farnesyldiphosphate → 4 PPi + 4 H+ + all-trans-Heptaprenyl diphosphate in the cytosol. (2E,6E)-farnesyl-diphosphate:isopentenyl-diphosphate farnesyltranstransferase (adding 4 isopentenyl units) (EC 2.5.1.30), encoded by QRV21049.1 or QRV19184.1 or QRV19182.1.
- NADPH + H+ + 1-Hydroxy-2-methyl-2-butenyl 4-diphosphate → H2O + NADP + Isopentenyldiphosphate in the cytosol. isopentenyl-diphosphate:NAD(P)+ oxidoreductase (EC 1.17.1.2), encoded by QRV18276.1.
- 7 Isopentenyldiphosphate + trans,trans,cis-Geranylgeranyl diphosphate → 7 PPi + 7 H+ + Bactoprenyl diphosphate in the cytosol. (2E,6E)-farnesyl-diphosphate:isopentenyl-diphosphate cistransferase (adding 8 isopentenyl units) (EC 2.5.1.31), no gene assigned.

Genes: QRV21298.1, QRV21790.1, QRV18668.1, QRV18276.1, QRV18573.1, QRV20093.1, QRV21049.1, QRV19184.1, QRV19182.1